585502.3 (emmamglass/ProbioticsAndWomensHealth): Selenocompound metabolism
Organism: Hallella bergensis DSM 17361
6 reactions and 17 genes.
The model file names no subsystems; reactions are grouped by the subsystem or pathway that their identifiers have in BiGG, VMH, KEGG or MetaCyc, so a group may be only a fragment of its pathway.
Gene identifiers with a prefix, such as mfn:Ga0123462_0407, appear to be sequence matches in KEGG and can belong to other species.

1. ATP:selenate adenylyltransferase (rxn23129_c), EC 2.7.7.4
   Selenate + ATP <=> Adenylylselenate + PPi  (cytosol)
   Genes: mfn:Ga0123462_0407 or apb:SAR116_1532 or nde:NIDE0411 or rpe:RPE_1761 or cad:Curi_c25190 or swp:swp_1589 or keu:S101446_01006

2. Hydrogen selenide:NADP+ oxidoreductase (rxn32752_c), EC 1.8.1.-, 1.8.1.9
   Selenite + 3 NADPH + 4 H+ <=> 3 H2O + 3 NADP + Selenide  (cytosol)
   Genes: mauu:NCTC10437_03774 or pdt:Prede_0432 or tnr:Thena_0898 or tfa:BW733_11380 or mgro:FZ046_18450 or git:C6V83_10585

3. Selenide,Water Dikinase (rxn27531_c), EC 2.7.9.3
   H2O + ATP + Selenide <=> Selenophosphate + Phosphate + AMP + H+  (cytosol)
   Genes: bmed:GYM46_14115

4. methaneselenol:NADP+ oxidoreductase (rxn16213_c), EC 1.8.1.9
   Methylselenic acid + 2 NADPH + 3 H+ <=> Methaneselenol + 2 H2O + 2 NADP  (cytosol)
   Genes: mauu:NCTC10437_03774 or pdt:Prede_0432 or tnr:Thena_0898 or tfa:BW733_11380 or mgro:FZ046_18450 or git:C6V83_10585

5. Selenocystathionine L-homocysteine-lyase (deaminating) (rxn03379_c), EC 4.4.1.8
   Selenocystathionine + H2O <=> NH3 + Pyruvate + Selenohomocysteine  (cytosol)
   Genes: pdt:Prede_0191

6. 5-methyltetrahydropteroyltri-L-glutamate:L-selenohomocysteine Se-methyltransferase (rxn16206_c), EC 2.1.1.13, 2.1.1.14
   5-Methyltetrahydropteroyltri-L-glutamate + Selenohomocysteine <=> Tetrahydropteroyltri-L-glutamate + Selenomethionine  (cytosol)
   Genes: daa:AKL17_2636 or cagg:HYG79_03480